target_model_Cluster34_linaridin_t1pks (kaist-sbml/gem): Benzoate Metabolism
Organism: an organism or community that the file does not name
5 reactions and 7 genes.

- O2 + 3,4-Dihydroxybenzoate => 2 H+ + cis,cis-Butadiene-1,2,4-tricarboxylate in the cytoplasm. protocatechuate 3,4-dioxygenase (EC 1.13.11.3), encoded by SAP1_RS09040 and SAP1_RS09035.
- H+ + cis,cis-Butadiene-1,2,4-tricarboxylate => 4-Carboxymuconolactone in the cytoplasm. 3-carboxy-cis,cis-muconate cycloisomerase, encoded by SAP1_RS09045.
- H+ + 4-Carboxymuconolactone => CO2 + 5-Oxo-4,5-dihydrofuran-2-acetate in the cytoplasm. 4-carboxymuconolactone decarboxylase, encoded by SAP1_RS09050 or SAP1_RS10405.
- H2O + 5-Oxo-4,5-dihydrofuran-2-acetate => H+ + 3-Oxoadipate in the cytoplasm. 3-oxoadipate enol-lactone hydrolase (EC 3.1.1.24), encoded by SAP1_RS09050 or SAP1_RS10405.
- Succinyl-CoA + 3-Oxoadipate => 3-Oxoadipyl-CoA + Succinate in the cytoplasm. 3-oxoadipate CoA-transferase (EC 2.8.3.6), encoded by SAP1_RS09025 and SAP1_RS09020.

Genes: SAP1_RS09025, SAP1_RS09020, SAP1_RS09050, SAP1_RS10405, SAP1_RS09045, SAP1_RS09040, SAP1_RS09035